33036.0 (lanl/friendlyNets): Amino sugar and nucleotide sugar metabolism
Organism: Anaerococcus tetradius
10 reactions and 7 genes.
The model file names no subsystems; reactions are grouped by the subsystem or pathway that their identifiers have in BiGG, VMH, KEGG or MetaCyc, so a group may be only a fragment of its pathway.

1. N-Acetyl-D-glucosamine-6-phosphate amidohydrolase, EC 3.5.1.25
   N-Acetyl-D-glucosamine 6-phosphate + H2O <=> Acetate + D-Glucosamine phosphate  (cytosol)
   Genes: WP_060929251.1

2. D-glucosamine-6-phosphate aminohydrolase (ketol isomerizing), EC 3.5.99.6
   H2O + D-Glucosamine phosphate => NH3 + D-fructose-6-phosphate  (cytosol)
   Genes: WP_004836639.1

3. D-Glucosamine 1-phosphate 1,6-phosphomutase, EC 5.4.2.10
   D-Glucosamine1-phosphate <=> D-Glucosamine phosphate  (cytosol)
   Genes: WP_060929221.1

4. UDP-N-acetylmuramate:NADP+ oxidoreductase, EC 1.1.1.158, 1.3.1.98
   UDP-MurNAc + NADP <=> UDP-N-acetylglucosamine enolpyruvate + NADPH + H+  (cytosol)
   Genes: WP_004837701.1

5. Acetyl-CoA:D-glucosamine-1-phosphate N-acetyltransferase, EC 2.3.1.157
   D-Glucosamine1-phosphate + Acetyl-CoA => N-Acetyl-D-glucosamine1-phosphate + CoA + H+  (cytosol)
   Genes: WP_060929555.1 and WP_060929555.1

6. UTP:N-acetyl-alpha-D-glucosamine-1-phosphate uridylyltransferase, EC 2.7.7.23
   UTP + N-Acetyl-D-glucosamine1-phosphate => PPi + UDP-N-acetylglucosamine  (cytosol)
   Genes: WP_060929555.1 and WP_060929555.1

7. UDP-N-acetyl-D-glucosamine 2-epimerase, EC 3.2.1.183, 5.1.3.14
   H2O + UDP-N-acetylglucosamine => N-Acetyl-D-mannosamine + UDP  (cytosol)
   Genes: WP_060929368.1

8. UDP-N-acetyl-D-glucosamine 2-epimerase, EC 5.1.3.14
   UDP-N-acetylglucosamine <=> UDP-N-acetyl-D-mannosamine  (cytosol)
   Genes: WP_060929368.1

9. Phosphoenolpyruvate:UDP-N-acetyl-D-glucosamine 1-carboxyvinyl-transferase, EC 2.5.1.7
   UDP-N-acetylglucosamine + Phosphoenolpyruvate => Phosphate + UDP-N-acetylglucosamine enolpyruvate  (cytosol)
   Genes: WP_004836216.1

10. UDP-N-acetyl-D-glucosamine 4-epimerase, EC 5.1.3.2, 5.1.3.7
   UDP-N-acetylglucosamine => UDP-N-acetyl-D-galactosamine  (cytosol)